Butanoate metabolism in Escherichia coli P0304816 7
Subsystem of AGORA2 Escherichia coli P0304816 7, a genome-scale metabolic model of Escherichia coli P0304816 7, version 2.01. It holds 9 reactions and 8 genes.

1. (S)-3-Hydroxybutanoyl-coa[c] 3-epimerase, EC 5.1.2.3
   (S)-3-hydroxybutanoyl-CoA(4-) <=> (R)-3-hydroxybutanoyl-CoA(4-)  (cytosol)
   Genes: ECP03048167_RS21430 or ECP03048167_RS12590
   MetaNetX MNXR6494

2. Acetyl-CoA:acetoacetyl-CoA transferase, reversible, EC 2.8.3.8
   Acetoacetyl-CoA + Acetate <=> Acetoacetate + Acetyl-CoA  (cytosol)
   Genes: ECP03048167_RS09155 and ECP03048167_RS09155
   MetaNetX MNXR340

3. (R)-3-Hydroxybutanoate:NAD+ oxidoreductase, EC 1.1.1.30
   (R)-3-hydroxybutyrate + NAD+ <=> Acetoacetate + H+ + NADH  (cytosol)
   Genes: ECP03048167_RS14810
   MetaNetX MNXR943

4. Acetyl-CoA:butyrate-CoA transferase, reversible, EC 2.8.3.8
   Acetate + Butanoyl-CoA <=> Acetyl-CoA + Butyrate  (cytosol)
   Genes: ECP03048167_RS09155 and ECP03048167_RS09155
   MetaNetX MNXR980

5. glutaryl-CoA dehydrogenase, EC 1.3.8.6
   FAD + glutaryl-CoA(5-) + H+ => crotonoyl-CoA(4-) + CO2 + FADH2  (cytosol)
   MetaNetX MNXR83034

6. acyl-CoA dehydrogenase (butanoyl-CoA), EC 1.3.8.1
   crotonoyl-CoA(4-) + H+ + NADH <=> Butanoyl-CoA + NAD+  (cytosol)
   Genes: ECP03048167_RS01005
   MetaNetX MNXR410

7. malate decarboxylating oxidoreductase (decarboxylating), EC 1.1.1.83
   D-Malate + NAD+ => CO2 + NADH + Pyruvate  (cytosol)
   Genes: ECP03048167_RS09735 and ECP03048167_RS09735
   MetaNetX MNXR3382

8. succinate-semialdehyde dehydrogenase (NAD), reversible, EC 1.2.1.16, 1.2.1.24
   H2O + NAD+ + Succinic semialdehyde <=> 2 H+ + NADH + Succinate  (cytosol)
   Genes: ECP03048167_RS19495
   MetaNetX MNXR4909

9. succinate-semialdehyde dehydrogenase (NADP), reversible, EC 1.2.1.16
   H2O + NADP+ + Succinic semialdehyde <=> 2 H+ + NADPH + Succinate  (cytosol)
   Genes: ECP03048167_RS14425
   MetaNetX MNXR4910

Genes: ECP03048167_RS21430, ECP03048167_RS12590, ECP03048167_RS09155, ECP03048167_RS01005, ECP03048167_RS14810, ECP03048167_RS09735, ECP03048167_RS19495, ECP03048167_RS14425